Glycerophospholipid metabolism in Escherichia coli HS (part 1 of 2)
Subsystem of AGORA2 Escherichia coli HS, a genome-scale metabolic model of Escherichia coli HS, version 2.01. It holds 203 reactions and 75 genes.

1. CDPcholine:1-alkenyl-2-acylglycerol cholinephosphotransferase (AAGCPT)
   1-Alkenyl-2-acylglycerol + CDPcholine <=> Choline plasmalogen + CMP + H+  (cytosol)
   Genes: WP_001297350.1

2. Acetyl-CoA:1-alkyl-sn-glycero-3-phosphate 2-O-acetyltransferase (AGPAT)
   1-alkyl-sn-glycerol 3-phosphate(1-) + Acetyl-CoA + H+ <=> 2-Acetyl-1-alkyl-sn-glycero-3-phosphate + CoA  (cytosol)
   Genes: WP_000989419.1 or ECHS_RS09065

3. 14-methyl-hexa-decanoyl-ACP[acyl-carrier-protein] transferase (AIHPDCOATA), EC 2.3.1.180
   14-methyl-hexa-decanoyl-ACP + CoA <=> acyl carrier protein + fa12coa,Anteiso-C17:0 CoA Anteisoheptadecanoyl-CoA  (cytosol)
   Genes: ECHS_RS05965

4. 2-methylbutanoyl-CoA[acyl-carrier-protein] transferase (2MBCOATA), EC 2.3.1.180
   2-methylbutanoyl-CoA(4-) + acyl carrier protein <=> 2-methylbutanoyl-ACP,2-methylbutyryl-ACP + CoA  (cytosol)
   Genes: ECHS_RS05965

5. 12-methyl-tetra-decanoyl-ACP[acyl-carrier-protein] transferase (AIPDCOATA), EC 2.3.1.180
   12-methyl-tetra-decanoyl-ACP + CoA <=> acyl carrier protein + fa4coa,Anteiso-C15:0 CoA Anteisopentadecanoyl-CoA  (cytosol)
   Genes: ECHS_RS05965

6. 2-methylpropionyl-CoA[acyl-carrier-protein] transferase (IBCOATA), EC 2.3.1.180
   acyl carrier protein + isobutyryl-CoA(4-) <=> 2-methylpropionyl-ACP,isobutyryl-ACP + CoA  (cytosol)
   Genes: ECHS_RS05965

7. 14-methyl-pentadecanoyl-ACP[acyl-carrier-protein] transferase (IHDCOATA), EC 2.3.1.180
   14-methyl-pentadecanoyl-ACP + CoA <=> acyl carrier protein + fa6coa,Iso-C16:0 CoA Isohexadecanoyl-CoA  (cytosol)
   Genes: ECHS_RS05965

8. 15-methyl-hexa-decanoyl-ACP[acyl-carrier-protein] transferase (IHPDCOATA), EC 2.3.1.180
   15-methyl-hexa-decanoyl-ACP + CoA <=> acyl carrier protein + fa11coa, Iso-C17:0 CoA Isoheptadecanoyl-CoA  (cytosol)
   Genes: ECHS_RS05965

9. 13-methyl-tetra-decanoyl-ACP[acyl-carrier-protein] transferase (IPDCOATA), EC 2.3.1.180
   13-methyl-tetra-decanoyl-ACP + CoA <=> acyl carrier protein + fa3coa,Iso-C15:0 CoA Isopentadecanoyl-CoA  (cytosol)
   Genes: ECHS_RS05965

10. 12-methyl-tridecanoyl-ACP[acyl-carrier-protein] transferase (ITDCOATA), EC 2.3.1.180
   12-methyl-tridecanoyl-ACP + CoA <=> acyl carrier protein + fa1coa,Iso-C14:0 CoA Isotetradecanoyl-CoA  (cytosol)
   Genes: ECHS_RS05965

11. 3-methylbutanoyl-CoA[acyl-carrier-protein] transferase (IVCOATA), EC 2.3.1.180
   acyl carrier protein + Isovaleryl-CoA <=> 3-methylbutanoyl-ACP,isovaleryl-ACP + CoA  (cytosol)
   Genes: ECHS_RS05965

12. hexadecanoyl-ACP[acyl-carrier-protein] transferase (PMTCOATA), EC 2.3.1.180
   CoA + Palmitoyl-ACP (n-C16:0ACP) <=> acyl carrier protein + Palmitoyl-CoA (n-C16:0CoA)  (cytosol)
   Genes: ECHS_RS05965

13. stearyl-ACP[acyl-carrier-protein] transferase (STCOATA), EC 2.3.1.180
   CoA + Octadecanoyl-ACP (n-C18:0ACP) <=> acyl carrier protein + Stearoyl-CoA (n-C18:0CoA)  (cytosol)
   Genes: ECHS_RS05965

14. tetradecanoyl-ACP[acyl-carrier-protein] transferase (TDCOATA), EC 2.3.1.180
   CoA + Myristoyl-ACP (n-C14:0ACP) <=> acyl carrier protein + Tetradecanoyl-CoA (n-C14:0CoA)  (cytosol)
   Genes: ECHS_RS05965

15. myristoyl-1-acylglycerol-3-phosphate O-acyltransferase (ACOAAGPAT140), EC 2.3.1.51
   1-tetradecanoyl-sn-glycerol 3-phosphate + Tetradecanoyl-CoA (n-C14:0CoA) => CoA + 1,2-ditetradecanoyl-sn-glycerol 3-phosphate  (cytosol)
   Genes: ECHS_RS15770 or WP_000965722.1

16. CDP-diacylglycerol synthetase (n-C14:0) (DASYN140), EC 2.7.7.41
   CTP + H+ + 1,2-ditetradecanoyl-sn-glycerol 3-phosphate => CDP-1,2-ditetradecanoylglycerol + Diphosphate  (cytosol)
   Genes: ECHS_RS00880 or ECHS_RS07375 or WP_000922446.1

17. CDP-Diacylglycerol pyrophostatase (n-C14:0) (CDAPPA140), EC 3.6.1.26
   CDP-1,2-ditetradecanoylglycerol + H2O => CMP + 2 H+ + 1,2-ditetradecanoyl-sn-glycerol 3-phosphate  (cytosol)
   Genes: WP_012136747.1 or ECHS_RS20410

18. Phosphatidylglycerol synthase (n-C14:0) (PGSA140), EC 2.7.8.5
   CDP-1,2-ditetradecanoylglycerol + Glycerol 3-phosphate => CMP + H+ + Phosphatidylglycerophosphate (ditetradecanoyl, n-C14:0)  (cytosol)
   Genes: ECHS_RS07370 or ECHS_RS09950 or WP_001160187.1

19. phosphatidylglycerol phosphate phosphatase (n-C14:0) (PGPP140), EC 3.1.3.27
   H2O + Phosphatidylglycerophosphate (ditetradecanoyl, n-C14:0) => Phosphatidylglycerol (ditetradecanoyl, n-C14:0) + phosphate  (cytosol)
   Genes: (ECHS_RS02425 or WP_000154044.1) or (ECHS_RS06855 or WP_001256538.1)

20. myristoyl-cardiolipin synthase (CLPNS140), EC 2.7.8.-
   2 Phosphatidylglycerol (ditetradecanoyl, n-C14:0) <=> cardiolipin (tetratetradecanoyl, n-C14:0) + Glycerol  (cytosol)
   Genes: ECHS_RS06685 or ECHS_RS04130

21. palmitoyl-cardiolipin synthase (CLPNS160), EC 2.7.8.-
   2 Phosphatidylglycerol (dihexadecanoyl, n-C16:0) <=> cardiolipin (tetrahexadecanoyl, n-C16:0) + Glycerol  (cytosol)
   Genes: ECHS_RS04130 or ECHS_RS06685

22. stearoyl-cardiolipin synthase (CLPNS180), EC 2.7.8.-
   2 Phosphatidylglycerol (dioctadecanoyl, n-C18:0) <=> cardiolipin (tetraoctadecanoyl, n-C18:0) + Glycerol  (cytosol)
   Genes: ECHS_RS04130 or ECHS_RS06685

23. anteisopentadecanoyl-cardiolipin synthase (CLPNSAI15), EC 2.7.8.-
   2 Phosphatidylglycerol (12-methyl-tetradecanoyl, anteiso-C15) <=> cardiolipin (12-methyl-tetradecanoyl, anteiso-C15) + Glycerol  (cytosol)
   Genes: ECHS_RS04130 or ECHS_RS06685

24. anteisoheptadecanoyl-cardiolipin synthase (CLPNSAI17), EC 2.7.8.-
   2 Phosphatidylglycerol (14-methyl-hexadecanoyl, anteiso-C17) <=> cardiolipin (14-methyl-hexadecanoyl, anteiso-C17) + Glycerol  (cytosol)
   Genes: ECHS_RS04130 or ECHS_RS06685

25. isotetradecanoyl-cardiolipin synthase (CLPNSI14), EC 2.7.8.-
   2 Phosphatidylglycerol (12-methyltridecanoyl, iso-C14) <=> cardiolipin (12-methyl-tridecanoyl, iso-C14) + Glycerol  (cytosol)
   Genes: ECHS_RS06685 or ECHS_RS04130

26. isopentadecanoyl-cardiolipin synthase (CLPNSI15), EC 2.7.8.-
   2 Phosphatidylglycerol (13-methyltetradecanoyl, iso-C15) <=> cardiolipin (13-methyl-tetradecanoyl, iso-C15) + Glycerol  (cytosol)
   Genes: ECHS_RS04130 or ECHS_RS06685

27. isohexadecanoyl-cardiolipin synthase (CLPNSI16), EC 2.7.8.-
   2 Phosphatidylglycerol (14-methylpentadecanoyl, iso-C16) <=> cardiolipin (14-methyl-pentadecanoyl, iso-C16) + Glycerol  (cytosol)
   Genes: ECHS_RS06685 or ECHS_RS04130

28. isoheptadecanoyl-cardiolipin synthase (CLPNSI17), EC 2.7.8.-
   2 Phosphatidylglycerol (15-methyl-hexadecanoyl, iso-C17) <=> cardiolipin (15-methyl-hexadecanoyl, iso-C17) + Glycerol  (cytosol)
   Genes: ECHS_RS06685 or ECHS_RS04130

29. Glycerol dehydrogenase (GLYCDx), EC 1.1.1.6
   Glycerol + NAD+ => glycerone + H+ + NADH  (cytosol)
   Genes: (ECHS_RS20560 or WP_000374004.1 or ECHS_RS03190) or (ECHS_RS20560 or WP_000374004.1 or ECHS_RS03190)

30. Glycerol Kinase (GLYK), EC 2.7.1.30
   ATP + Glycerol => ADP + Glycerol 3-phosphate + H+  (cytosol)
   Genes: ECHS_RS20450 or WP_000136788.1

31. glycerol-3-phosphate acyltransferase (C12:0) (G3PAT120), EC 2.3.1.15
   Dodecanoyl-ACP (n-C12:0ACP) + Glycerol 3-phosphate => 1-acyl-sn-glycerol 3-phosphate(2-) + acyl carrier protein  (cytosol)
   Genes: (WP_001272796.1 or ECHS_RS21085) or (ECHS_RS05955 and ECHS_RS15990)

32. 1-tetradecanoyl-sn-glycerol 3-phosphate O-acyltransferase (n-C12:0) (AGPAT120), EC 2.3.1.51
   1-acyl-sn-glycerol 3-phosphate(2-) + Dodecanoyl-ACP (n-C12:0ACP) => acyl carrier protein + 1,2-didodecanoyl-sn-glycerol 3-phosphate  (cytosol)
   Genes: ECHS_RS15770 or WP_000965722.1

33. CDP-diacylglycerol synthetase (n-C12:0) (DASYN120), EC 2.7.7.41
   CTP + H+ + 1,2-didodecanoyl-sn-glycerol 3-phosphate => CDP-1,2-didodecanoylglycerol + Diphosphate  (cytosol)
   Genes: ECHS_RS00880 or WP_000922446.1 or ECHS_RS07375

34. CDP-Diacylglycerol pyrophostatase (n-C12:0) (CDAPPA120), EC 3.6.1.26
   CDP-1,2-didodecanoylglycerol + H2O => CMP + 2 H+ + 1,2-didodecanoyl-sn-glycerol 3-phosphate  (cytosol)
   Genes: WP_012136747.1 or ECHS_RS20410

35. Phosphatidylglycerol synthase (n-C12:0) (PGSA120), EC 2.7.8.5
   CDP-1,2-didodecanoylglycerol + Glycerol 3-phosphate => CMP + H+ + Phosphatidylglycerophosphate (didodecanoyl, n-C12:0)  (cytosol)
   Genes: ECHS_RS09950 or ECHS_RS07370 or WP_001160187.1

36. phosphatidylglycerol phosphate phosphatase (n-C14:0) (PGPP120), EC 3.1.3.27
   H2O + Phosphatidylglycerophosphate (didodecanoyl, n-C12:0) => Phosphatidylglycerol (didodecanoyl, n-C12:0) + phosphate  (cytosol)
   Genes: (ECHS_RS02425 or WP_000154044.1) or (ECHS_RS06855 or WP_001256538.1)

37. Phosphatidylserine syntase (n-C12:0) (PSSA120), EC 2.7.8.8
   CDP-1,2-didodecanoylglycerol + L-serine => CMP + H+ + phosphatidylserine (didodecanoyl, n-C12:0)  (cytosol)
   Genes: ECHS_RS13545

38. Phosphatidylserine decarboxylase (n-C12:0) (PSD120), EC 4.1.1.65
   H+ + phosphatidylserine (didodecanoyl, n-C12:0) => CO2 + phosphatidylethanolamine (didodecanoyl, n-C12:0)  (cytosol)
   Genes: ECHS_RS21685

39. Lysophospholipase L1 (2-acylglycerophosphotidate, n-C12:0) (LPLIPAL1A120), EC 3.1.1.5
   1-acyl-sn-glycerol 3-phosphate(2-) + H2O => laurate + Glycerol 3-phosphate + H+  (cytosol)
   Genes: WP_000487640.1 or ECHS_RS19935

40. glycerol-3-phosphate acyltransferase (C14:0) (G3PAT140), EC 2.3.1.15
   Glycerol 3-phosphate + Myristoyl-ACP (n-C14:0ACP) => 1-tetradecanoyl-sn-glycerol 3-phosphate + acyl carrier protein  (cytosol)
   Genes: (WP_001272796.1 or ECHS_RS21085) or (ECHS_RS15990 and ECHS_RS05955)

41. 1-tetradecanoyl-sn-glycerol 3-phosphate O-acyltransferase (n-C14:0) (AGPAT140), EC 2.3.1.51
   1-tetradecanoyl-sn-glycerol 3-phosphate + Myristoyl-ACP (n-C14:0ACP) => acyl carrier protein + 1,2-ditetradecanoyl-sn-glycerol 3-phosphate  (cytosol)
   Genes: WP_000965722.1 or ECHS_RS15770

42. Lysophospholipase L1 (2-acylglycerophosphotidate, n-C14:0) (LPLIPAL1A140), EC 3.1.1.5
   1-tetradecanoyl-sn-glycerol 3-phosphate + H2O => Glycerol 3-phosphate + H+ + tetradecanoate (n-C14:0)  (cytosol)
   Genes: ECHS_RS19935 or WP_000487640.1

43. glycerol-3-phosphate acyltransferase (C14:1) (G3PAT141), EC 2.3.1.15
   Glycerol 3-phosphate + cis-tetradec-7-enoyl-[acyl-carrier protein] (n-C14:1) => 1-tetradec-7-enoyl-sn-glycerol 3-phosphate + acyl carrier protein  (cytosol)
   Genes: (ECHS_RS21085 or WP_001272796.1) or (ECHS_RS05955 and ECHS_RS15990)

44. 1-tetradec-7-enoyl-sn-glycerol 3-phosphate O-acyltransferase (n-C14:1) (AGPAT141), EC 2.3.1.51
   1-tetradec-7-enoyl-sn-glycerol 3-phosphate + cis-tetradec-7-enoyl-[acyl-carrier protein] (n-C14:1) => acyl carrier protein + 1,2-ditetradec-7-enoyl-sn-glycerol 3-phosphate  (cytosol)
   Genes: WP_000965722.1 or ECHS_RS15770

45. CDP-diacylglycerol synthetase (n-C14:1) (DASYN141), EC 2.7.7.41
   CTP + H+ + 1,2-ditetradec-7-enoyl-sn-glycerol 3-phosphate => CDP-1,2-ditetradec-7-enoylglycerol + Diphosphate  (cytosol)
   Genes: WP_000922446.1 or ECHS_RS07375 or ECHS_RS00880

46. CDP-Diacylglycerol pyrophostatase (n-C14:1) (CDAPPA141), EC 3.6.1.26
   CDP-1,2-ditetradec-7-enoylglycerol + H2O => CMP + 2 H+ + 1,2-ditetradec-7-enoyl-sn-glycerol 3-phosphate  (cytosol)
   Genes: WP_012136747.1 or ECHS_RS20410

47. Phosphatidylglycerol synthase (n-C14:1) (PGSA141), EC 2.7.8.5
   CDP-1,2-ditetradec-7-enoylglycerol + Glycerol 3-phosphate => CMP + H+ + Phosphatidylglycerophosphate (ditetradec-7-enoyl, n-C14:1)  (cytosol)
   Genes: WP_001160187.1 or ECHS_RS09950 or ECHS_RS07370

48. phosphatidylglycerol phosphate phosphatase (n-C14:1) (PGPP141), EC 3.1.3.27
   H2O + Phosphatidylglycerophosphate (ditetradec-7-enoyl, n-C14:1) => Phosphatidylglycerol (ditetradec-7-enoyl, n-C14:1) + phosphate  (cytosol)
   Genes: (WP_000154044.1 or ECHS_RS02425) or (ECHS_RS06855 or WP_001256538.1)

49. Phosphatidylserine syntase (n-C14:1) (PSSA141), EC 2.7.8.8
   CDP-1,2-ditetradec-7-enoylglycerol + L-serine => CMP + H+ + phosphatidylserine (ditetradec-7-enoyl, n-C14:1)  (cytosol)
   Genes: ECHS_RS13545

50. Phosphatidylserine decarboxylase (n-C14:1) (PSD141), EC 4.1.1.65
   H+ + phosphatidylserine (ditetradec-7-enoyl, n-C14:1) => CO2 + phosphatidylethanolamine (ditetradec-7-enoyl, n-C14:1)  (cytosol)
   Genes: ECHS_RS21685

51. Lysophospholipase L1 (2-acylglycerophosphotidate, n-C14:1) (LPLIPAL1A141), EC 3.1.1.5
   1-tetradec-7-enoyl-sn-glycerol 3-phosphate + H2O => Glycerol 3-phosphate + H+ + tetradecenoate (n-C14:1)  (cytosol)
   Genes: WP_000487640.1 or ECHS_RS19935

52. glycerol-3-phosphate acyltransferase (C16:0) (G3PAT160), EC 2.3.1.15
   Glycerol 3-phosphate + Palmitoyl-ACP (n-C16:0ACP) => 1-hexadecanoyl-sn-glycerol 3-phosphate + acyl carrier protein  (cytosol)
   Genes: (ECHS_RS21085 or WP_001272796.1) or (ECHS_RS05955 and ECHS_RS15990)

53. palmitoyl-1-acylglycerol-3-phosphate O-acyltransferase (ACOAAGPAT160), EC 2.3.1.51
   1-hexadecanoyl-sn-glycerol 3-phosphate + Palmitoyl-CoA (n-C16:0CoA) => CoA + 1,2-dihexadecanoyl-sn-glycerol 3-phosphate  (cytosol)
   Genes: ECHS_RS15770 or WP_000965722.1

54. CDP-diacylglycerol synthetase (n-C16:0) (DASYN160), EC 2.7.7.41
   CTP + H+ + 1,2-dihexadecanoyl-sn-glycerol 3-phosphate => CDP-1,2-dihexadecanoylglycerol + Diphosphate  (cytosol)
   Genes: ECHS_RS07375 or WP_000922446.1 or ECHS_RS00880

55. CDP-Diacylglycerol pyrophostatase (n-C16:0) (CDAPPA160), EC 3.6.1.26
   CDP-1,2-dihexadecanoylglycerol + H2O => CMP + 2 H+ + 1,2-dihexadecanoyl-sn-glycerol 3-phosphate  (cytosol)
   Genes: WP_012136747.1 or ECHS_RS20410

56. Phosphatidylglycerol synthase (n-C16:0) (PGSA160), EC 2.7.8.5
   CDP-1,2-dihexadecanoylglycerol + Glycerol 3-phosphate => CMP + H+ + Phosphatidylglycerophosphate (dihexadecanoyl, n-C16:0)  (cytosol)
   Genes: WP_001160187.1 or ECHS_RS09950 or ECHS_RS07370

57. phosphatidylglycerol phosphate phosphatase (n-C16:0) (PGPP160), EC 3.1.3.27
   H2O + Phosphatidylglycerophosphate (dihexadecanoyl, n-C16:0) => Phosphatidylglycerol (dihexadecanoyl, n-C16:0) + phosphate  (cytosol)
   Genes: (WP_000154044.1 or ECHS_RS02425) or (WP_001256538.1 or ECHS_RS06855)

58. Phosphatidylserine syntase (n-C16:0) (PSSA160), EC 2.7.8.8
   CDP-1,2-dihexadecanoylglycerol + L-serine => CMP + H+ + phosphatidylserine (dihexadecanoyl, n-C16:0)  (cytosol)
   Genes: ECHS_RS13545

59. Phosphatidylserine decarboxylase (n-C16:0) (PSD160), EC 4.1.1.65
   H+ + phosphatidylserine (dihexadecanoyl, n-C16:0) => CO2 + phosphatidylethanolamine (dihexadecanoyl, n-C16:0)  (cytosol)
   Genes: ECHS_RS21685

60. 1-hexadecanoyl-sn-glycerol 3-phosphate O-acyltransferase (n-C16:0) (AGPAT160), EC 2.3.1.51
   1-hexadecanoyl-sn-glycerol 3-phosphate + Palmitoyl-ACP (n-C16:0ACP) => acyl carrier protein + 1,2-dihexadecanoyl-sn-glycerol 3-phosphate  (cytosol)
   Genes: WP_000965722.1 or ECHS_RS15770

61. Lysophospholipase L1 (2-acylglycerophosphotidate, n-C16:0) (LPLIPAL1A160), EC 3.1.1.5
   1-hexadecanoyl-sn-glycerol 3-phosphate + H2O => Glycerol 3-phosphate + H+ + Hexadecanoate (n-C16:0)  (cytosol)
   Genes: ECHS_RS19935 or WP_000487640.1

62. glycerol-3-phosphate acyltransferase (C16:1) (G3PAT161), EC 2.3.1.15
   Glycerol 3-phosphate + cis-hexadec-9-enoyl-[acyl-carrier protein] (n-C16:1) => 1-hexadec-9-enoyl-sn-glycerol 3-phosphate + acyl carrier protein  (cytosol)
   Genes: (WP_001272796.1 or ECHS_RS21085) or (ECHS_RS15990 and ECHS_RS05955)

63. 1-hexadec-7-enoyl-sn-glycerol 3-phosphate O-acyltransferase (n-C16:1) (AGPAT161), EC 2.3.1.51
   1-hexadec-9-enoyl-sn-glycerol 3-phosphate + cis-hexadec-9-enoyl-[acyl-carrier protein] (n-C16:1) => acyl carrier protein + 1,2-dihexadec-9-enoyl-sn-glycerol 3-phosphate  (cytosol)
   Genes: ECHS_RS15770 or WP_000965722.1

64. CDP-diacylglycerol synthetase (n-C16:1) (DASYN161), EC 2.7.7.41
   CTP + H+ + 1,2-dihexadec-9-enoyl-sn-glycerol 3-phosphate => CDP-1,2-dihexadec-9-enoylglycerol + Diphosphate  (cytosol)
   Genes: ECHS_RS07375 or WP_000922446.1 or ECHS_RS00880

65. CDP-Diacylglycerol pyrophostatase (n-C16:1) (CDAPPA161), EC 3.6.1.26
   CDP-1,2-dihexadec-9-enoylglycerol + H2O => CMP + 2 H+ + 1,2-dihexadec-9-enoyl-sn-glycerol 3-phosphate  (cytosol)
   Genes: WP_012136747.1 or ECHS_RS20410

66. Phosphatidylglycerol synthase (n-C16:1) (PGSA161), EC 2.7.8.5
   CDP-1,2-dihexadec-9-enoylglycerol + Glycerol 3-phosphate => CMP + H+ + Phosphatidylglycerophosphate (dihexadec-9-enoyl, n-C16:1)  (cytosol)
   Genes: ECHS_RS07370 or ECHS_RS09950 or WP_001160187.1

67. phosphatidylglycerol phosphate phosphatase (n-C16:1) (PGPP161), EC 3.1.3.27
   H2O + Phosphatidylglycerophosphate (dihexadec-9-enoyl, n-C16:1) => Phosphatidylglycerol (dihexadec-9-enoyl, n-C16:1) + phosphate  (cytosol)
   Genes: (ECHS_RS02425 or WP_000154044.1) or (ECHS_RS06855 or WP_001256538.1)

68. Phosphatidylserine syntase (n-C16:1) (PSSA161), EC 2.7.8.8
   CDP-1,2-dihexadec-9-enoylglycerol + L-serine => CMP + H+ + phosphatidylserine (dihexadec-9-enoyl, n-C16:1)  (cytosol)
   Genes: ECHS_RS13545

69. Phosphatidylserine decarboxylase (n-C16:1) (PSD161), EC 4.1.1.65
   H+ + phosphatidylserine (dihexadec-9-enoyl, n-C16:1) => CO2 + phosphatidylethanolamine (dihexadec-9enoyl, n-C16:1)  (cytosol)
   Genes: ECHS_RS21685

70. Lysophospholipase L1 (2-acylglycerophosphotidate, n-C16:1) (LPLIPAL1A161), EC 3.1.1.5
   1-hexadec-9-enoyl-sn-glycerol 3-phosphate + H2O => Glycerol 3-phosphate + H+ + Hexadecenoate (n-C16:1)  (cytosol)
   Genes: ECHS_RS19935 or WP_000487640.1

71. glycerol-3-phosphate acyltransferase (C18:0) (G3PAT180), EC 2.3.1.15
   Glycerol 3-phosphate + Octadecanoyl-ACP (n-C18:0ACP) => 1-octadecanoyl-sn-glycerol 3-phosphate + acyl carrier protein  (cytosol)
   Genes: (WP_001272796.1 or ECHS_RS21085) or (ECHS_RS05955 and ECHS_RS15990)

72. stearoyl-1-acylglycerol-3-phosphate O-acyltransferase (ACOAAGPAT180), EC 2.3.1.51
   1-octadecanoyl-sn-glycerol 3-phosphate + Stearoyl-CoA (n-C18:0CoA) => CoA + 1,2-dioctadecanoyl-sn-glycerol 3-phosphate  (cytosol)
   Genes: ECHS_RS15770 or WP_000965722.1

73. CDP-diacylglycerol synthetase (n-C18:0) (DASYN180), EC 2.7.7.41
   CTP + H+ + 1,2-dioctadecanoyl-sn-glycerol 3-phosphate => CDP-1,2-dioctadecanoylglycerol + Diphosphate  (cytosol)
   Genes: WP_000922446.1 or ECHS_RS07375 or ECHS_RS00880

74. CDP-Diacylglycerol pyrophostatase (n-C18:0) (CDAPPA180), EC 3.6.1.26
   CDP-1,2-dioctadecanoylglycerol + H2O => CMP + 2 H+ + 1,2-dioctadecanoyl-sn-glycerol 3-phosphate  (cytosol)
   Genes: ECHS_RS20410 or WP_012136747.1

75. Phosphatidylglycerol synthase (n-C18:0) (PGSA180), EC 2.7.8.5
   CDP-1,2-dioctadecanoylglycerol + Glycerol 3-phosphate => CMP + H+ + Phosphatidylglycerophosphate (dioctadecanoyl, n-C18:0)  (cytosol)
   Genes: ECHS_RS09950 or ECHS_RS07370 or WP_001160187.1

76. phosphatidylglycerol phosphate phosphatase (n-C18:0) (PGPP180), EC 3.1.3.27
   H2O + Phosphatidylglycerophosphate (dioctadecanoyl, n-C18:0) => Phosphatidylglycerol (dioctadecanoyl, n-C18:0) + phosphate  (cytosol)
   Genes: (WP_000154044.1 or ECHS_RS02425) or (ECHS_RS06855 or WP_001256538.1)

77. Phosphatidylserine syntase (n-C18:0) (PSSA180), EC 2.7.8.8
   CDP-1,2-dioctadecanoylglycerol + L-serine => CMP + H+ + phosphatidylserine (dioctadecanoyl, n-C18:0)  (cytosol)
   Genes: ECHS_RS13545

78. Phosphatidylserine decarboxylase (n-C18:0) (PSD180), EC 4.1.1.65
   H+ + phosphatidylserine (dioctadecanoyl, n-C18:0) => CO2 + phosphatidylethanolamine (dioctadecanoyl, n-C18:0)  (cytosol)
   Genes: ECHS_RS21685

79. 1-octadecanoyl-sn-glycerol 3-phosphate O-acyltransferase (n-C18:0) (AGPAT180), EC 2.3.1.51
   1-octadecanoyl-sn-glycerol 3-phosphate + Octadecanoyl-ACP (n-C18:0ACP) => acyl carrier protein + 1,2-dioctadecanoyl-sn-glycerol 3-phosphate  (cytosol)
   Genes: WP_000965722.1 or ECHS_RS15770

80. Lysophospholipase L1 (2-acylglycerophosphotidate, n-C18:0) (LPLIPAL1A180), EC 3.1.1.5
   1-octadecanoyl-sn-glycerol 3-phosphate + H2O => Glycerol 3-phosphate + H+ + octadecanoate (n-C18:0)  (cytosol)
   Genes: ECHS_RS19935 or WP_000487640.1

81. glycerol-3-phosphate acyltransferase (C18:1) (G3PAT181), EC 2.3.1.15
   Glycerol 3-phosphate + cis-octadec-11-enoyl-[acyl-carrier protein] (n-C18:1) => 1-octadec-11-enoyl-sn-glycerol 3-phosphate + acyl carrier protein  (cytosol)
   Genes: (ECHS_RS21085 or WP_001272796.1) or (ECHS_RS15990 and ECHS_RS05955)

82. 1-octadec-7-enoyl-sn-glycerol 3-phosphate O-acyltransferase (n-C18:1) (AGPAT181), EC 2.3.1.51
   1-octadec-11-enoyl-sn-glycerol 3-phosphate + cis-octadec-11-enoyl-[acyl-carrier protein] (n-C18:1) => acyl carrier protein + 1,2-dioctadec-11-enoyl-sn-glycerol 3-phosphate  (cytosol)
   Genes: WP_000965722.1 or ECHS_RS15770

83. CDP-diacylglycerol synthetase (n-C18:1) (DASYN181), EC 2.7.7.41
   CTP + H+ + 1,2-dioctadec-11-enoyl-sn-glycerol 3-phosphate => CDP-1,2-dioctadec-11-enoylglycerol + Diphosphate  (cytosol)
   Genes: WP_000922446.1 or ECHS_RS07375 or ECHS_RS00880

84. CDP-Diacylglycerol pyrophostatase (n-C18:1) (CDAPPA181), EC 3.6.1.26
   CDP-1,2-dioctadec-11-enoylglycerol + H2O => CMP + 2 H+ + 1,2-dioctadec-11-enoyl-sn-glycerol 3-phosphate  (cytosol)
   Genes: WP_012136747.1 or ECHS_RS20410

85. Phosphatidylglycerol synthase (n-C18:1) (PGSA181), EC 2.7.8.5
   CDP-1,2-dioctadec-11-enoylglycerol + Glycerol 3-phosphate => CMP + H+ + Phosphatidylglycerophosphate (dioctadec-11-enoyl, n-C18:1)  (cytosol)
   Genes: ECHS_RS09950 or ECHS_RS07370 or WP_001160187.1

86. phosphatidylglycerol phosphate phosphatase (n-C18:1) (PGPP181), EC 3.1.3.27
   H2O + Phosphatidylglycerophosphate (dioctadec-11-enoyl, n-C18:1) => Phosphatidylglycerol (dioctadec-11-enoyl, n-C18:1) + phosphate  (cytosol)
   Genes: (WP_000154044.1 or ECHS_RS02425) or (ECHS_RS06855 or WP_001256538.1)

87. Phosphatidylserine syntase (n-C18:1) (PSSA181), EC 2.7.8.8
   CDP-1,2-dioctadec-11-enoylglycerol + L-serine => CMP + H+ + phosphatidylserine (dioctadec-11-enoyl, n-C18:1)  (cytosol)
   Genes: ECHS_RS13545

88. Phosphatidylserine decarboxylase (n-C18:1) (PSD181), EC 4.1.1.65
   H+ + phosphatidylserine (dioctadec-11-enoyl, n-C18:1) => CO2 + phosphatidylethanolamine (dioctadec-11-enoyl, n-C18:1)  (cytosol)
   Genes: ECHS_RS21685

89. Lysophospholipase L1 (2-acylglycerophosphotidate, n-C18:1) (LPLIPAL1A181), EC 3.1.1.5
   1-octadec-11-enoyl-sn-glycerol 3-phosphate + H2O => Glycerol 3-phosphate + H+ + octadecenoate (n-C18:1)  (cytosol)
   Genes: WP_000487640.1 or ECHS_RS19935

90. anteisopentadecanoyl-glycerol-3-phosphate O-acyltransferase (G3PATAI15), EC 2.3.1.15
   fa4coa,Anteiso-C15:0 CoA Anteisopentadecanoyl-CoA + Glycerol 3-phosphate + H+ => 1-anteisopentadecanoyl-sn-glycerol 3-phosphate (12-methyl-tetradecanoyl, anteiso-C15) + CoA  (cytosol)
   Genes: (ECHS_RS21085 or WP_001272796.1) or (ECHS_RS05955 and ECHS_RS15990)

91. anteisopentadecanoyl-1-acylglycerol-3-phosphate O-acyltransferase (ACOAAGPATAI15), EC 2.3.1.51
   1-anteisopentadecanoyl-sn-glycerol 3-phosphate (12-methyl-tetradecanoyl, anteiso-C15) + fa4coa,Anteiso-C15:0 CoA Anteisopentadecanoyl-CoA => CoA + H+ + 1,2-dianteisopentadecanoyl-sn-glycerol 3-phosphate (12-methyl-tetradecanoyl, anteiso-C15)  (cytosol)
   Genes: ECHS_RS15770 or WP_000965722.1

92. anteisopentadecanoyl-phosphatidate cytidylyltransferase (DASYNAI15), EC 2.7.7.41
   CTP + H+ + 1,2-dianteisopentadecanoyl-sn-glycerol 3-phosphate (12-methyl-tetradecanoyl, anteiso-C15) => CDP-1,2-dianteisopentadecanoylglycerol (12-methyl-tetradecanoyl, anteiso-C15) + Diphosphate  (cytosol)
   Genes: WP_000922446.1 or ECHS_RS07375 or ECHS_RS00880

93. anteisopentadecanoyl-CDPdiacylglycerolsn-glycerol-3-phosphate 3-phosphatidyltransferase (PGSAAI15), EC 2.7.8.5
   CDP-1,2-dianteisopentadecanoylglycerol (12-methyl-tetradecanoyl, anteiso-C15) + Glycerol 3-phosphate => CMP + H+ + Phosphatidylglycerophosphate (12-methyl-tetradecanoyl, anteiso-C15)  (cytosol)
   Genes: ECHS_RS09950 or ECHS_RS07370 or WP_001160187.1

94. anteisopentadecanoyl-Phosphatidylglycerophosphate phosphohydrolase (PGPPAI15), EC 3.1.3.27
   H2O + Phosphatidylglycerophosphate (12-methyl-tetradecanoyl, anteiso-C15) => Phosphatidylglycerol (12-methyl-tetradecanoyl, anteiso-C15) + phosphate  (cytosol)
   Genes: (WP_000154044.1 or ECHS_RS02425) or (ECHS_RS06855 or WP_001256538.1)

95. anteisopentadecanoyl-CDPdiacylglycerol-serine O-phosphatidyltransferase (PSSAAI15), EC 2.7.8.8
   CDP-1,2-dianteisopentadecanoylglycerol (12-methyl-tetradecanoyl, anteiso-C15) + L-serine => CMP + H+ + Phosphatidylserine (12-methyl-tetradecanoyl, anteiso-C15)  (cytosol)
   Genes: ECHS_RS13545

96. anteisopentadecanoyl-phosphatidylserine decarboxylase (PSDAI15), EC 4.1.1.65
   H+ + Phosphatidylserine (12-methyl-tetradecanoyl, anteiso-C15) => CO2 + Phosphatidylethanolamine (12-methyl-tetradecanoyl, anteiso-C15)  (cytosol)
   Genes: ECHS_RS21685

97. anteisoheptadecanoyl-glycerol-3-phosphate O-acyltransferase (G3PATAI17), EC 2.3.1.15
   fa12coa,Anteiso-C17:0 CoA Anteisoheptadecanoyl-CoA + Glycerol 3-phosphate => 1-anteisoheptadecanoyl-sn-glycerol 3-phosphate (14-methyl-hexadecanoyl, anteiso-C17) + CoA  (cytosol)
   Genes: (ECHS_RS21085 or WP_001272796.1) or (ECHS_RS05955 and ECHS_RS15990)

98. anteisoheptadecanoyl-1-acylglycerol-3-phosphate O-acyltransferase (ACOAAGPATAI17), EC 2.3.1.51
   1-anteisoheptadecanoyl-sn-glycerol 3-phosphate (14-methyl-hexadecanoyl, anteiso-C17) + fa12coa,Anteiso-C17:0 CoA Anteisoheptadecanoyl-CoA => CoA + 1,2-dianteisoheptadecanoyl-sn-glycerol 3-phosphate (14-methyl-hexadecanoyl, anteiso-C17)  (cytosol)
   Genes: WP_000965722.1 or ECHS_RS15770

99. anteisoheptadecanoyl-phosphatidate cytidylyltransferase (DASYNAI17), EC 2.7.7.41
   CTP + H+ + 1,2-dianteisoheptadecanoyl-sn-glycerol 3-phosphate (14-methyl-hexadecanoyl, anteiso-C17) => CDP-1,2-dianteisoheptadecanoylglycerol (14-methyl-hexadecanoyl, anteiso-C17) + Diphosphate  (cytosol)
   Genes: ECHS_RS00880 or ECHS_RS07375 or WP_000922446.1

100. anteisoheptadecanoyl-CDPdiacylglycerolsn-glycerol-3-phosphate 3-phosphatidyltransferase (PGSAAI17), EC 2.7.8.5
   CDP-1,2-dianteisoheptadecanoylglycerol (14-methyl-hexadecanoyl, anteiso-C17) + Glycerol 3-phosphate => CMP + H+ + Phosphatidylglycerophosphate (14-methyl-hexadecanoyl, anteiso-C17)  (cytosol)
   Genes: ECHS_RS09950 or ECHS_RS07370 or WP_001160187.1

101. anteisoheptadecanoyl-Phosphatidylglycerophosphate phosphohydrolase (PGPPAI17), EC 3.1.3.27
   H2O + Phosphatidylglycerophosphate (14-methyl-hexadecanoyl, anteiso-C17) => Phosphatidylglycerol (14-methyl-hexadecanoyl, anteiso-C17) + phosphate  (cytosol)
   Genes: (ECHS_RS02425 or WP_000154044.1) or (ECHS_RS06855 or WP_001256538.1)

102. anteisoheptadecanoyl-CDPdiacylglycerol-serine O-phosphatidyltransferase (PSSAAI17), EC 2.7.8.8
   CDP-1,2-dianteisoheptadecanoylglycerol (14-methyl-hexadecanoyl, anteiso-C17) + L-serine => CMP + H+ + Phosphatidylserine (14-methyl-hexadecanoyl, anteiso-C17)  (cytosol)
   Genes: ECHS_RS13545

103. anteisoheptadecanoyl-phosphatidylserine decarboxylase (PSDAI17), EC 4.1.1.65
   H+ + Phosphatidylserine (14-methyl-hexadecanoyl, anteiso-C17) => CO2 + Phosphatidylethanolamine (14-methyl-hexadecanoyl, anteiso-C17)  (cytosol)
   Genes: ECHS_RS21685